# Cardiolipin Biosynthesis CL(18:0/16:1(9Z)/20:4(5Z,8Z,11Z,14Z)/18:4(6Z,9Z,12Z,15Z)) (PW291624)

Organism: Mus musculus
Category: Metabolic
Propagated by homology from PW213987

## Description
Cardiolipin (CL) is an important component of the inner mitochondrial membrane where it constitutes about 20% of the total lipid composition. It is essential for the optimal function of numerous enzymes that are involved in mitochondrial energy metabolism (Wikipedia). Cardiolipin biosynthesis occurs mainly in the mitochondria, but there also exists an alternative synthesis route for CDP-diacylglycerol that takes place in the endoplasmic reticulum. This second route may supplement this pathway. All membrane-localized enzymes are coloured dark green in the image. First, dihydroxyacetone phosphate (or glycerone phosphate) from glycolysis is used by the cytosolic enzyme glycerol-3-phosphate dehydrogenase [NAD(+)] to synthesize sn-glycerol 3-phosphate. Second, the mitochondrial outer membrane enzyme glycerol-3-phosphate acyltransferase esterifies an acyl-group to the sn-1 position of sn-glycerol 3-phosphate to form 1-acyl-sn-glycerol 3-phosphate (lysophosphatidic acid or LPA). Third, the enzyme 1-acyl-sn-glycerol-3-phosphate acyltransferase converts LPA into phosphatidic acid (PA or 1,2-diacyl-sn-glycerol 3-phosphate) by esterifying an acyl-group to the sn-2 position of the glycerol backbone. PA is then transferred to the inner mitochondrial membrane to continue cardiolipin synthesis. Fourth, magnesium-dependent phosphatidate cytidylyltransferase catalyzes the conversion of PA into CDP-diacylglycerol. Fifth, CDP-diacylglycerol--glycerol-3-phosphate 3-phosphatidyltransferase synthesizes phosphatidylglycerophosphate (PGP). Sixth, phosphatidylglycerophosphatase and protein-tyrosine phosphatase dephosphorylates PGP to form phosphatidylglycerol (PG). Last, cardiolipin synthase catalyzes the synthesis of cardiolipin by transferring a phosphatidyl group from a second CDP-diacylglycerol to PG. It requires a divalent metal cation cofactor.

## Reactions among these elements
1. Dihydroxyacetone phosphate + NADH => Glycerol 3-phosphate + NAD; catalysed by Glycerol-3-phosphate dehydrogenase [NAD(+)], cytoplasmic (Gpd1)
2. LysoPA(18:0/0:0) + Palmitoleyl-CoA => PA(18:0/16:1(9Z)) + Coenzyme A; catalysed by 1-Acyl-sn-glycerol-3-phosphate acyltransferase epsilon (Agpat5)
3. Cytidine triphosphate + PA(18:0/16:1(9Z)) => Pyrophosphate + CDP-DG(18:0/16:1(9Z)); catalysed by Phosphatidate cytidylyltransferase 2 (Cds2)
4. CDP-DG(18:0/16:1(9Z)) + Glycerol 3-phosphate => PGP(18:0/16:1(9Z)) + Cytidine monophosphate; catalysed by CDP-diacylglycerol--glycerol-3-phosphate 3-phosphatidyltransferase, mitochondrial (Pgs1)

## Proteins
Glycerol-3-phosphate dehydrogenase [NAD(+)], cytoplasmic (Gpd1, P13707); Glycerol-3-phosphate dehydrogenase [NAD(+)], cytoplasmic (Gpd1, Q5DTS5); 1-Acyl-sn-glycerol-3-phosphate acyltransferase epsilon (Agpat5, Q9D1E8); 1-acyl-sn-glycerol-3-phosphate acyltransferase epsilon (Agpat5, Q8CGN6); Phosphatidate cytidylyltransferase 2 (Cds2, Q99L43); Phosphatidate cytidylyltransferase 2 (Cds2, Q6NSU1); CDP-diacylglycerol--glycerol-3-phosphate 3-phosphatidyltransferase, mitochondrial (Pgs1, Q8BHF7); CDP-diacylglycerol--glycerol-3-phosphate 3-phosphatidyltransferase, mitochondrial (Pgs1, Q8R4R7); Phosphatidylglycerophosphatase and protein-tyrosine phosphatase 1 (Ptpmt1, Q66GT5); Phosphatidylglycerophosphatase and protein-tyrosine phosphatase 1 (Ptpmt1, Q9D622); Glycerol-3-phosphate acyltransferase; Cardiolipin synthase

## Genes in the diagram
Gpam, Crls1

## Metabolites
CDP-DG(18:0/16:1(9Z)); Coenzyme A; Cytidine monophosphate; Cytidine triphosphate; Dihydroxyacetone phosphate; Glycerol 3-phosphate; Heptadecanoyl-CoA; Hydrogen Ion; LysoPA(18:0/0:0); NAD; NADH; PA(18:0/16:1(9Z)); Palmitoleyl-CoA; PG(16:0/16:0); PGP(18:0/16:1(9Z)); Phosphate; Pyrophosphate; Water